Model Exported from COBRA Toolbox (hongzhonglu/yeast_GEM_multi_omics_analysis): Transport [c, vm]
Organism: Saccharomyces cerevisiae S288C
14 reactions and 1 gene.

1. H2O transport, cytoplasm-vacuolar membrane
   H2O (s_0803) ⇌ H2O (s_2976)  (cytoplasm)

2. phosphate transport, cytoplasm-vacuolar membrane
   phosphate (s_1322) ⇌ phosphate (s_2977)  (cytoplasm)
   Genes: PHO91 [YNR013C]

3. H+ transport, cytoplasm-vacuolar membrane
   H+ (s_0794) ⇌ H+ (s_3164)  (cytoplasm)

4. ATP transport, cytoplasm-vacuolar membrane
   ATP (s_0434) ⇌ ATP (s_3341)  (cytoplasm)

5. ADP transport, cytoplasm-vacuolar membrane
   ADP (s_0394) ⇌ ADP (s_3342)  (cytoplasm)

6. carbon dioxide transport, cytoplasm-vacuolar membrane
   CO2 (s_0456) ⇌ CO2 (s_3165)  (cytoplasm)

7. 1-phosphatidyl-1D-myo-inositol 3,5-bisphosphate (1-16:0, 2-16:1) transport, vacuolar membrane-cytoplasm
   1-phosphatidyl-1D-myo-inositol 3,5-bisphosphate (1-16:0, 2-16:1) (s_3416) ⇌ 1-phosphatidyl-1D-myo-inositol 3,5-bisphosphate (1-16:0, 2-16:1) (s_3600)  (cytoplasm)

8. 1-phosphatidyl-1D-myo-inositol 3,5-bisphosphate (1-16:1, 2-16:1) transport, vacuolar membrane-cytoplasm
   1-phosphatidyl-1D-myo-inositol 3,5-bisphosphate (1-16:1, 2-16:1) (s_3417) ⇌ 1-phosphatidyl-1D-myo-inositol 3,5-bisphosphate (1-16:1, 2-16:1) (s_3601)  (cytoplasm)

9. 1-phosphatidyl-1D-myo-inositol 3,5-bisphosphate (1-18:0, 2-16:1) transport, vacuolar membrane-cytoplasm
   1-phosphatidyl-1D-myo-inositol 3,5-bisphosphate (1-18:0, 2-16:1) (s_3418) ⇌ 1-phosphatidyl-1D-myo-inositol 3,5-bisphosphate (1-18:0, 2-16:1) (s_3602)  (cytoplasm)

10. 1-phosphatidyl-1D-myo-inositol 3,5-bisphosphate (1-18:1, 2-16:1) transport, vacuolar membrane-cytoplasm
   1-phosphatidyl-1D-myo-inositol 3,5-bisphosphate (1-18:1, 2-16:1) (s_3419) ⇌ 1-phosphatidyl-1D-myo-inositol 3,5-bisphosphate (1-18:1, 2-16:1) (s_3603)  (cytoplasm)

11. 1-phosphatidyl-1D-myo-inositol 3,5-bisphosphate (1-16:0, 2-18:1) transport, vacuolar membrane-cytoplasm
   1-phosphatidyl-1D-myo-inositol 3,5-bisphosphate (1-16:0, 2-18:1) (s_3420) ⇌ 1-phosphatidyl-1D-myo-inositol 3,5-bisphosphate (1-16:0, 2-18:1) (s_3604)  (cytoplasm)

12. 1-phosphatidyl-1D-myo-inositol 3,5-bisphosphate (1-16:1, 2-18:1) transport, vacuolar membrane-cytoplasm
   1-phosphatidyl-1D-myo-inositol 3,5-bisphosphate (1-16:1, 2-18:1) (s_3421) ⇌ 1-phosphatidyl-1D-myo-inositol 3,5-bisphosphate (1-16:1, 2-18:1) (s_3605)  (cytoplasm)

13. 1-phosphatidyl-1D-myo-inositol 3,5-bisphosphate (1-18:0, 2-18:1) transport, vacuolar membrane-cytoplasm
   1-phosphatidyl-1D-myo-inositol 3,5-bisphosphate (1-18:0, 2-18:1) (s_3422) ⇌ 1-phosphatidyl-1D-myo-inositol 3,5-bisphosphate (1-18:0, 2-18:1) (s_3606)  (cytoplasm)

14. 1-phosphatidyl-1D-myo-inositol 3,5-bisphosphate (1-18:1, 2-18:1) transport, vacuolar membrane-cytoplasm
   1-phosphatidyl-1D-myo-inositol 3,5-bisphosphate (1-18:1, 2-18:1) (s_3423) ⇌ 1-phosphatidyl-1D-myo-inositol 3,5-bisphosphate (1-18:1, 2-18:1) (s_3607)  (cytoplasm)